A KEGG organism pathway
Organism: Lactiplantibacillus plantarum 16 (Prokaryotes > Bacteria > Bacilli > Lactiplantibacillus)
Projected from a reference pathway through KEGG orthologs, so not all of it need apply to this organism.

Reactions:
- CDP-choline + (FucNAc4N)1 (GalNAc)2 (Glc)1 (Rib-ol)1 (P)1 (PP-Und)1 => (Cho)1 (FucNAc4N)1 (GalNAc)2 (Glc)1 (Rib-ol)1 (P)2 (PP-Und)1. CDP-choline + G13199 <=> CMP + G13200 (R12821, EC 2.7.8.-). Catalysed by lipopolysaccharide cholinephosphotransferase: Lp16_0671.
- di-trans,poly-cis-Undecaprenyl diphosphate => di-trans,poly-cis-Undecaprenyl phosphate. di-trans,poly-cis-Undecaprenyl diphosphate + H2O <=> di-trans,poly-cis-Undecaprenyl phosphate + Orthophosphate (R05627, EC 3.6.1.27). Catalysed by undecaprenyl-diphosphatase: Lp16_2667; undecaprenyl-diphosphatase: Lp16_1013.
- D-Alanine + (DAG)1 (Glc)2 (GlcNAc)1 (Gro)2 (*)1 (P)2 => (Ala)1 (DAG)1 (Glc)2 (GlcNAc)1 (Gro)2 (*)1 (P)2. ATP + D-Alanine + G13185 <=> AMP + Diphosphate + G13186 (R12812, EC 6.1.1.13). Catalysed by D-alanine--poly(phosphoribitol) ligase subunit 1: Lp16_1568; membrane protein involved in D-alanine export: Lp16_1567; D-alanine transfer protein: Lp16_1565; D-alanine--poly(phosphoribitol) ligase subunit 2: Lp16_1566, Lp16_1077.
- D-Alanine + (DAG)1 (Gal)2 (Glc)1 (Gro)2 (*)1 (P)2 => (Ala)1 (DAG)1 (Gal)2 (Glc)1 (Gro)2 (*)1 (P)2. ATP + D-Alanine + G13192 <=> AMP + Diphosphate + G13193 (R12904, EC 6.1.1.13). Catalysed by D-alanine--poly(phosphoribitol) ligase subunit 1: Lp16_1568; membrane protein involved in D-alanine export: Lp16_1567; D-alanine transfer protein: Lp16_1565; D-alanine--poly(phosphoribitol) ligase subunit 2: Lp16_1566, Lp16_1077.
- UDP-N-acetyl-D-glucosamine + di-trans,poly-cis-Undecaprenyl phosphate => N-Acetyl-alpha-D-glucosaminyl-diphospho-ditrans,octacis-undecaprenol. UDP-N-acetyl-D-glucosamine + di-trans,poly-cis-Undecaprenyl phosphate <=> N-Acetyl-alpha-D-glucosaminyl-diphospho-ditrans,octacis-undecaprenol + UMP (R12859, EC 2.7.8.33). Catalysed by UDP-GlcNAc:undecaprenyl-phosphate/decaprenyl-phosphate GlcNAc-1-phosphate transferase: Lp16_0576.
- N-Acetyl-alpha-D-glucosaminyl-diphospho-ditrans,octacis-undecaprenol + UDP-N-acetyl-D-mannosamine => N-Acetyl-beta-D-mannosaminyl-(1->4)-N-acetyl-alpha-D-glucosaminyl-diphospho-ditrans,octacis-undecaprenol. UDP-N-acetyl-D-mannosamine + N-Acetyl-alpha-D-glucosaminyl-diphospho-ditrans,octacis-undecaprenol <=> N-Acetyl-beta-D-mannosaminyl-(1->4)-N-acetyl-alpha-D-glucosaminyl-diphospho-ditrans,octacis-undecaprenol + UDP (R06129, EC 2.4.1.187). Catalysed by N-acetylglucosaminyldiphosphoundecaprenol N-acetyl-beta-D-mannosaminyltransferase: Lp16_0493.
- CDP-glycerol + 4-O-[(2R)-1-Glycerophospho]-N-acetyl-beta-D-mannosaminyl-(1->4)-N-acetyl-alpha-D-glucosaminyl-diphospho-ditrans,octacis-undecaprenol => PolyGroP-WTA. n CDP-glycerol + 4-O-[(2R)-1-Glycerophospho]-N-acetyl-beta-D-mannosaminyl-(1->4)-N-acetyl-alpha-D-glucosaminyl-diphospho-ditrans,octacis-undecaprenol <=> n CMP + PolyGroP-WTA (R12861, EC 2.7.8.12). Catalysed by CDP-glycerol glycerophosphotransferase: Lp16_0237.
- PolyGroP-WTA + UDP-D-glucose => alpha-Glycosylated WTA. n UDP-D-glucose + PolyGroP-WTA <=> n UDP + alpha-Glycosylated WTA (R12862, EC 2.4.1.52). Catalysed by poly(glycerol-phosphate) alpha-glucosyltransferase: Lp16_1009, Lp16_1010, Lp16_1003, Lp16_1984, Lp16_2241, Lp16_2242.
- D-Alanine + alpha-Glycosylated WTA => (Ala)1 (Glc)1 (GlcNAc)1 (Gro)2 (ManNAc)1 (*)1 (P)2 (PP-Und)1. ATP + D-Alanine + alpha-Glycosylated WTA <=> AMP + Diphosphate + G13180 (R12863, EC 6.1.1.13). Catalysed by D-alanine--poly(phosphoribitol) ligase subunit 1: Lp16_1568; membrane protein involved in D-alanine export: Lp16_1567; D-alanine transfer protein: Lp16_1565; D-alanine--poly(phosphoribitol) ligase subunit 2: Lp16_1566, Lp16_1077.
- CDP-ribitol + Und-PP-GlcNAc-ManNAc-GroP-RboP => PolyRboP-WTA. n CDP-ribitol + Und-PP-GlcNAc-ManNAc-GroP-RboP <=> n CMP + PolyRboP-WTA (R12865, EC 2.7.8.47). Catalysed by CDP-ribitol ribitolphosphotransferase / teichoic acid ribitol-phosphate polymerase: Lp16_1408.
- D-Alanine + beta-Glycosylated WTA => (Ala)1 (Glc)1 (GlcNAc)1 (Gro)1 (ManNAc)1 (Rib-ol)2 (*)1 (P)3 (PP-Und)1. ATP + D-Alanine + beta-Glycosylated WTA <=> AMP + Diphosphate + G13171 (R12867, EC 6.1.1.13). Catalysed by D-alanine--poly(phosphoribitol) ligase subunit 1: Lp16_1568; membrane protein involved in D-alanine export: Lp16_1567; D-alanine transfer protein: Lp16_1565; D-alanine--poly(phosphoribitol) ligase subunit 2: Lp16_1566, Lp16_1077.
- (GlcNAc)1 (Gro)2 (ManNAc)1 (P)2 (PP-Und)1 + CDP-ribitol => (GlcNAc)1 (Gro)2 (ManNAc)1 (Rib-ol)1 (*)1 (P)3 (PP-Und)1. n CDP-ribitol + G13172 <=> n CMP + G13173 (R12869, EC 2.7.8.14). Catalysed by CDP-ribitol ribitolphosphotransferase / teichoic acid ribitol-phosphate polymerase: Lp16_1408.
- D-Alanine + alpha-O-GlcNAcylated WTA => (Ala)1 (GlcNAc)2 (Gro)2 (ManNAc)1 (Rib-ol)1 (*)1 (P)3 (PP-Und)1. ATP + D-Alanine + alpha-O-GlcNAcylated WTA <=> AMP + Diphosphate + G13175 (R12871, EC 6.1.1.13). Catalysed by D-alanine--poly(phosphoribitol) ligase subunit 1: Lp16_1568; membrane protein involved in D-alanine export: Lp16_1567; D-alanine transfer protein: Lp16_1565; D-alanine--poly(phosphoribitol) ligase subunit 2: Lp16_1566, Lp16_1077.
- D-Alanine + beta-O-GlcNAcylated WTA => (Ala)1 (GlcNAc)2 (Gro)2 (ManNAc)1 (Rib-ol)1 (*)1 (P)3 (PP-Und)1. ATP + D-Alanine + beta-O-GlcNAcylated WTA <=> AMP + Diphosphate + G13177 (R12873, EC 6.1.1.13). Catalysed by D-alanine--poly(phosphoribitol) ligase subunit 1: Lp16_1568; membrane protein involved in D-alanine export: Lp16_1567; D-alanine transfer protein: Lp16_1565; D-alanine--poly(phosphoribitol) ligase subunit 2: Lp16_1566, Lp16_1077.
- D-Alanine + (GlcNAc)2 (Gro)2 (ManNAc)1 (Rib-ol)1 (*)1 (P)3 (PP-Und)1 => (Ala)1 (GlcNAc)2 (Gro)2 (ManNAc)1 (Rib-ol)1 (*)1 (P)3 (PP-Und)1. ATP + D-Alanine + G13178 <=> AMP + Diphosphate + G13179 (R12875, EC 6.1.1.13). Catalysed by D-alanine--poly(phosphoribitol) ligase subunit 1: Lp16_1568; membrane protein involved in D-alanine export: Lp16_1567; D-alanine transfer protein: Lp16_1565; D-alanine--poly(phosphoribitol) ligase subunit 2: Lp16_1566, Lp16_1077.
- Phosphatidylglycerol + Glc2-DAG => GroP-Glc2DAG. Phosphatidylglycerol + Glc2-DAG <=> 1,2-Diacyl-sn-glycerol + GroP-Glc2DAG (R12900, EC 2.7.8.20). Catalysed by lipoteichoic acid synthase: Lp16_0991, Lp16_2048.
- Phosphatidylglycerol + GroP-Glc2DAG => Polyglycerolphosphate lipoteichoic acid. n Phosphatidylglycerol + GroP-Glc2DAG <=> n 1,2-Diacyl-sn-glycerol + Polyglycerolphosphate lipoteichoic acid (R12901). Catalysed by lipoteichoic acid synthase: Lp16_0991, Lp16_2048.
- UDP-D-glucose + 1,2-Diacyl-sn-glycerol => alpha-Glc-DAG. UDP-D-glucose + 1,2-Diacyl-sn-glycerol <=> UDP + alpha-Glc-DAG (R12902, EC 2.4.1.337). Catalysed by 1,2-diacylglycerol 3-alpha-glucosyltransferase: Lp16_0985.
- UDP-D-galactose + alpha-Glc-DAG => GalGlc-DAG. UDP-D-galactose + alpha-Glc-DAG <=> UDP + GalGlc-DAG (R12903, EC 2.4.1.-). Catalysed by 1,2-diacylglycerol-3-alpha-glucose alpha-1,2-galactosyltransferase: Lp16_0986.
- Phosphatidylglycerol + GroP-Gal-Glc-DAG => Polyglycerolphosphate lipoteichoic acid. n Phosphatidylglycerol + GroP-Gal-Glc-DAG <=> n 1,2-Diacyl-sn-glycerol + Polyglycerolphosphate lipoteichoic acid (R12813). Catalysed by lipoteichoic acid synthase: Lp16_0991, Lp16_2048.

Other genes on the map:
- Lp16_1613: transcriptional attenuator, cell envelope-related, LytR family [K01005; EC 2.7.8.-]
- Lp16_0256: transcriptional attenuator, cell envelope-related, LytR family [K01005; EC 2.7.8.-]
- Lp16_0515: transcriptional attenuator, cell envelope-related, LytR family [K01005; EC 2.7.8.-]
- Lp16_0810: transcriptional attenuator, cell envelope-related, LytR family [K01005; EC 2.7.8.-]

The pathway described above: Teichoic acid biosynthesis - Lactiplantibacillus plantarum 16
KEGG pathway lpz00552
Class: Metabolism > Glycan biosynthesis and metabolism

Teichoic acids (TAs) are a class of cell surface glycopolymers found in the cell wall of Gram-positive bacteria. They are anionic polymers consisting of glycerol phosphate (GroP) or ribitol phosphate (RboP) repeat units linked by phosphodiester bonds. There are two types of teichoic acids: wall teichoic acid (WTA), which is attached to peptidoglycan by a disaccharide linkage unit, and lipoteichoic acid (LTA), which is attached to the plasma membrane by the Glc-DAG anchor. The repat units of both WTA and LTA may further be modified by glycosyl residues and/or D-alanine esters, generating structural variations.
